AGORA2 Clostridium sp HGF2: Reactions with no subsystem
Organism: Clostridium sp HGF2
3 reactions and 8 genes.

reaction | equation | compartment | EC | gene rule | PMID
ATPS4: ATP synthase (four protons for one ATP) | ADP [cytosol] + 4 H+ [extracellular space] + phosphate [cytosol] -> ATP [cytosol] + H2O [cytosol] + 3 H+ [cytosol] | several | 3.6.3.14 | unknown gene and HMPREF9406_RS09400 and HMPREF9406_RS09410 and HMPREF9406_RS09395 and unknown gene and HMPREF9406_RS09405 and HMPREF9406_RS09390 and unknown genes | -
CYTBD: cytochrome oxidase bd (ubiquinol-8: 2 protons) | 2 H+ [cytosol] + 0.5 O2 [cytosol] + Ubiquinol-8 [cytosol] -> H2O [cytosol] + 2 H+ [extracellular space] + Ubiquinone-8 [cytosol] | several | 1.10.3.14 | unknown genes and HMPREF9406_RS19675 and unknown genes and (HMPREF9406_RS10650 or HMPREF9406_RS19680) | -
bio1 | 0.0030965 10-Formyltetrahydrofolate + 0.0030965 2-Demethylmenaquinone 8 + 0.0030965 5-Methyltetrahydrofolate + 0.0030965 acyl carrier protein + 0.025011 Peptidoglycan polymer (n subunits) + 0.0030965 Adenosylcobalamin + 0.42793 L-alanine + 0.0030965 S-Adenosyl-L-methionine + 0.2467 L-arginine + 0.20083 L-asparagine + 0.20083 L-aspartate + 40.1102 ATP + 0.0030965 calcium(2+) + 0.0030965 Chloride + 0.010648 cardiolipin (tetraoctadecanoyl, n-C18:0) + 0.010648 cardiolipin (14-methyl-hexadecanoyl, anteiso-C17) + 0.010648 cardiolipin (15-methyl-hexadecanoyl, iso-C17) + 0.0030965 CoA + 0.0030965 Co2+ + 0.084104 CTP + 0.0030965 Cu2+ + 0.076147 L-cysteine + 0.017976 dATP + 0.014067 dCTP + 0.014067 dGTP + DNA replication + 0.017976 dTTP + 0.0030965 FAD + 0.0030965 Fe2+ + 0.0030965 Fe3+ + 0.21909 L-glutamine + 0.21909 L-glutamate + 0.50987 Glycine + 0.001806 glycerol teichoic acid (n=45), linked, unsubstituted + 0.001806 glycerol teichoic acid (n=45), linked, D-ala substituted + 0.001806 glycerol teichoic acid (n=45), linked, glucose substituted + 0.0030965 Reduced glutathione + 0.13541 GTP + 35.5403 H2O + 0.079264 L-histidine + 0.2418 L-isoleucine + 0.0030965 potassium + 0.37539 L-leucine + 0.28544 L-lysine + 0.1278 L-methionine + 0.0030965 magnesium + 0.0030965 Mn2+ + 0.0030965 Menaquinone 8 + 0.0030965 NAD+ + 0.0030965 NADP+ + 0.010648 phosphatidylethanolamine (dioctadecanoyl, n-C18:0) + 0.010648 Phosphatidylethanolamine (14-methyl-hexadecanoyl, anteiso-C17) + 0.010648 Phosphatidylethanolamine (15-methyl-hexadecanoyl, iso-C17) + 0.010648 Phosphatidylglycerol (dioctadecanoyl, n-C18:0) + 0.010648 Phosphatidylglycerol (14-methyl-hexadecanoyl, anteiso-C17) + 0.010648 Phosphatidylglycerol (15-methyl-hexadecanoyl, iso-C17) + 0.15452 L-phenylalanine + 0.0030965 Protoheme + 0.18435 L-proline + Protein biosynthesis + 0.0030965 Putrescine + 0.0030965 Pyridoxal 5-phosphate + 0.0030965 Ubiquinone-8 + 0.0030965 Riboflavin + RNA transcription + 0.17946 L-serine + 0.0030965 Siroheme + 0.0030965 sulfate + 0.0030965 Spermidine + 0.001885 minor teichoic acid (acetylgalactosamine glucose phosphate, n=30) + 0.0030965 5,6,7,8-Tetrahydrofolate + 0.0030965 Thiamine diphosphate + 0.21107 L-threonine + 0.047202 L-tryptophan + 0.12068 L-tyrosine + 0.025011 Undecaprenyl diphosphate + 0.090832 UTP + 0.35223 L-valine + 0.0030965 Zinc -> 0.025011 Peptidoglycan polymer (n-1 subunits) + 40 ADP + 0.0030965 apoprotein + Produced biomass + 0.0030965 Cobinamide + 0.0030965 5,6-Dimethylbenzimidazole + 40 H+ + 39.9969 phosphate + 0.48461 Diphosphate | cytosol | - | - | -

Genes: HMPREF9406_RS09400, HMPREF9406_RS09410, HMPREF9406_RS09395, HMPREF9406_RS09405, HMPREF9406_RS09390, HMPREF9406_RS19675, HMPREF9406_RS10650, HMPREF9406_RS19680